One subsystem of AGORA2 Bacteroides fragilis HMW 616, a genome-scale metabolic model of Bacteroides fragilis HMW 616, version 2.01: 8 reactions and 17 genes.

1. UDP-apiose:apigenin 7-O-beta-D-glucoside 2-O-beta-D-apiofuranosyltransferase
   Apigenin 7-O-beta-D-glucoside + UDP-apiose ⇌ Apigenin 7-O-[beta-D-apiosyl-(1->2)-beta-D-glucoside] + H+ + UDP  (cytosol)
   Genes: HMPREF1205_RS13885

2. arabinotriose arabinosidase, periplasmatic
   Arabinotriose + 2 H2O → 3 L-arabinose  (periplasm)

3. Arabinoxylan degradation, gut microbiota specific, periplasmatic
   Arabinoxylan + 53 H2O → 18 L-arabinose + 3 D-Galactose + 3 D-glucose + 30 aldehydo-D-xylose  (periplasm)

4. a-galactosidase (melibiose), EC 3.2.1.22
   H2O + Melibiose → D-Galactose + D-glucose  (cytosol)
   Genes: HMPREF1205_RS02595 or WP_032537729.1 or HMPREF1205_RS04440 or WP_005822334.1

5. a-galactosidase (stachyose), EC 3.2.1.22
   H2O + Stachyose ⇌ D-Galactose + Raffinose  (cytosol)
   Genes: HMPREF1205_RS04440 or WP_032537729.1 or WP_005822334.1 or HMPREF1205_RS02595

6. Raffinose galactohydrolase, EC 3.2.1.22
   H2O + Raffinose → D-Galactose + Sucrose  (cytosol)
   Genes: WP_032537729.1 or HMPREF1205_RS04440 or WP_005822334.1 or HMPREF1205_RS02595

7. sucrose hydrolyzing enzyme, EC 3.2.1.26
   H2O + Sucrose → D-Fructose + D-glucose  (cytosol)
   Genes: (WP_005822806.1 or HMPREF1205_RS02360) or (WP_005822520.1 or HMPREF1205_RS20920 or HMPREF1205_RS09435 or WP_032537457.1 or HMPREF1205_RS03475 or HMPREF1205_RS07475 or WP_005781367.1 or WP_005818464.1 or WP_005807843.1 or HMPREF1205_RS16595)

8. Xylotetraose degradation
   4 H2O + Xylooligosaccharide, xylotetraose → 4 aldehydo-D-xylose  (cytosol)

Subsystem: Plant polysaccharide degradation